Cardiolipin Biosynthesis CL(22:5(7Z,10Z,13Z,16Z,19Z)/18:2(9Z,12Z)/16:0/14:0) (SMP0243418)

Organism: Homo sapiens
Category: Metabolite Pathway / Metabolic

Summary:
Cardiolipin (CL) is an important component of the inner mitochondrial membrane where it constitutes about 20% of the total lipid composition. It is essential for the optimal function of numerous enzymes that are involved in mitochondrial energy metabolism (Wikipedia). Cardiolipin biosynthesis occurs mainly in the mitochondria, but there also exists an alternative synthesis route for CDP-diacylglycerol that takes place in the endoplasmic reticulum. This second route may supplement this pathway. All membrane-localized enzymes are coloured dark green in the image. First, dihydroxyacetone phosphate (or glycerone phosphate) from glycolysis is used by the cytosolic enzyme glycerol-3-phosphate dehydrogenase [NAD(+)] to synthesize sn-glycerol 3-phosphate. Second, the mitochondrial outer membrane enzyme glycerol-3-phosphate acyltransferase esterifies an acyl-group to the sn-1 position of sn-glycerol 3-phosphate to form 1-acyl-sn-glycerol 3-phosphate (lysophosphatidic acid or LPA). Third, the enzyme 1-acyl-sn-glycerol-3-phosphate acyltransferase converts LPA into phosphatidic acid (PA or 1,2-diacyl-sn-glycerol 3-phosphate) by esterifying an acyl-group to the sn-2 position of the glycerol backbone. PA is then transferred to the inner mitochondrial membrane to continue cardiolipin synthesis. Fourth, magnesium-dependent phosphatidate cytidylyltransferase catalyzes the conversion of PA into CDP-diacylglycerol. Fifth, CDP-diacylglycerol--glycerol-3-phosphate 3-phosphatidyltransferase synthesizes phosphatidylglycerophosphate (PGP). Sixth, phosphatidylglycerophosphatase and protein-tyrosine phosphatase dephosphorylates PGP to form phosphatidylglycerol (PG). Last, cardiolipin synthase catalyzes the synthesis of cardiolipin by transferring a phosphatidyl group from a second CDP-diacylglycerol to PG. It requires a divalent metal cation cofactor.

Proteins:
Glycerol-3-phosphate dehydrogenase [NAD(+)], cytoplasmic (GPD1, P21695); 1-Acyl-sn-glycerol-3-phosphate acyltransferase epsilon (AGPAT5, Q9NUQ2); Phosphatidate cytidylyltransferase 2 (CDS2, O95674); CDP-diacylglycerol--glycerol-3-phosphate 3-phosphatidyltransferase, mitochondrial (PGS1, Q32NB8); Phosphatidylglycerophosphatase and protein-tyrosine phosphatase 1 (PTPMT1, Q8WUK0); Cardiolipin synthase (CRLS1, Q9UJA2); Glycerol-3-phosphate acyltransferase

Genes in the diagram:
GPAM

Metabolites:
CDP-DG(16:0/14:0); CDP-DG(22:5(7Z,10Z,13Z,16Z,19Z)/18:2(9Z,12Z)); Clupanodonoyl-CoA; Coenzyme A; Cytidine monophosphate; Cytidine triphosphate; Dihydroxyacetone phosphate; Glycerol 3-phosphate; Hydrogen Ion; Linoleoyl-CoA; LysoPA(22:5(7Z,10Z,13Z,16Z,19Z)/0:0); NAD; NADH; PA(22:5(7Z,10Z,13Z,16Z,19Z)/18:2(9Z,12Z)); PG(16:0/16:0); PGP(22:5(7Z,10Z,13Z,16Z,19Z)/18:2(9Z,12Z)); Phosphate; Pyrophosphate; Water

Reactions among these elements:
1. Dihydroxyacetone phosphate + NADH => Glycerol 3-phosphate + NAD; catalyst: Glycerol-3-phosphate dehydrogenase [NAD(+)], cytoplasmic (GPD1)
2. Clupanodonoyl-CoA + Glycerol 3-phosphate => Coenzyme A + LysoPA(22:5(7Z,10Z,13Z,16Z,19Z)/0:0); catalyst: Glycerol-3-phosphate acyltransferase (GPAM)
3. LysoPA(22:5(7Z,10Z,13Z,16Z,19Z)/0:0) + Linoleoyl-CoA => PA(22:5(7Z,10Z,13Z,16Z,19Z)/18:2(9Z,12Z)) + Coenzyme A; catalyst: 1-Acyl-sn-glycerol-3-phosphate acyltransferase epsilon (AGPAT5)
4. Cytidine triphosphate + PA(22:5(7Z,10Z,13Z,16Z,19Z)/18:2(9Z,12Z)) => Pyrophosphate + CDP-DG(22:5(7Z,10Z,13Z,16Z,19Z)/18:2(9Z,12Z)); catalyst: Phosphatidate cytidylyltransferase 2 (CDS2)
5. CDP-DG(22:5(7Z,10Z,13Z,16Z,19Z)/18:2(9Z,12Z)) + Glycerol 3-phosphate => PGP(22:5(7Z,10Z,13Z,16Z,19Z)/18:2(9Z,12Z)) + Cytidine monophosphate; catalyst: CDP-diacylglycerol--glycerol-3-phosphate 3-phosphatidyltransferase, mitochondrial (PGS1)

References:
PMID 16678169, PMID 21173190, PMID 22409430, PMID 18238778, PMID 16460752, PMID 24549054, PMID 7772607, PMID 14702039, PMID 17974005